# Cardiolipin Biosynthesis CL(16:0/18:1(9Z)/20:4(5Z,8Z,11Z,14Z)/18:1(11Z)) (SMP0092714, PW093735)

Organism: Rattus norvegicus
Category: Metabolic

## Summary
Cardiolipin (CL) is an important component of the inner mitochondrial membrane where it constitutes about 20% of the total lipid composition. It is essential for the optimal function of numerous enzymes that are involved in mitochondrial energy metabolism (Wikipedia). Cardiolipin biosynthesis occurs mainly in the mitochondria, but there also exists an alternative synthesis route for CDP-diacylglycerol that takes place in the endoplasmic reticulum. This second route may supplement this pathway. All membrane-localized enzymes are coloured dark green in the image. First, dihydroxyacetone phosphate (or glycerone phosphate) from glycolysis is used by the cytosolic enzyme glycerol-3-phosphate dehydrogenase [NAD(+)] to synthesize sn-glycerol 3-phosphate. Second, the mitochondrial outer membrane enzyme glycerol-3-phosphate acyltransferase esterifies an acyl-group to the sn-1 position of sn-glycerol 3-phosphate to form 1-acyl-sn-glycerol 3-phosphate (lysophosphatidic acid or LPA). Third, the enzyme 1-acyl-sn-glycerol-3-phosphate acyltransferase converts LPA into phosphatidic acid (PA or 1,2-diacyl-sn-glycerol 3-phosphate) by esterifying an acyl-group to the sn-2 position of the glycerol backbone. PA is then transferred to the inner mitochondrial membrane to continue cardiolipin synthesis. Fourth, magnesium-dependent phosphatidate cytidylyltransferase catalyzes the conversion of PA into CDP-diacylglycerol. Fifth, CDP-diacylglycerol--glycerol-3-phosphate 3-phosphatidyltransferase synthesizes phosphatidylglycerophosphate (PGP). Sixth, phosphatidylglycerophosphatase and protein-tyrosine phosphatase dephosphorylates PGP to form phosphatidylglycerol (PG). Last, cardiolipin synthase catalyzes the synthesis of cardiolipin by transferring a phosphatidyl group from a second CDP-diacylglycerol to PG. It requires a divalent metal cation cofactor.

## Proteins
Phosphatidate cytidylyltransferase (Cds2, G3V8W2); Phosphatidylglycerophosphatase and protein-tyrosine phosphatase 1 (Ptpmt1, G3V7B6); CDP-diacylglycerol--glycerol-3-phosphate 3-phosphatidyltransferase (Pgs1, D4A5W8); Cardiolipin synthase (CMP-forming) (Crls1, Q5U2V5); Glycerol-3-phosphate dehydrogenase [NAD(+)] (Gpd1l, D3ZAP9); Glycerol-3-phosphate acyltransferase 2, mitochondrial (Gpat2, D3ZI76); 1-acylglycerol-3-phosphate O-acyltransferase 1

## Metabolites
CDP-DG(16:0/18:1(9Z)); CDP-DG(20:4(5Z,8Z,11Z,14Z)/18:1(11Z)); CL(16:0/18:1(9Z)/20:4(5Z,8Z,11Z,14Z)/18:1(11Z)); Coenzyme A; Cytidine monophosphate; Cytidine triphosphate; Dihydroxyacetone phosphate; Glycerol 3-phosphate; Hydrogen Ion; LPA(16:0/0:0); NAD; NADH; Oleoyl-CoA; PA(16:0/18:1(9Z)); PG(16:0/18:1(9Z)); PGP(16:0/18:1(9Z)); Palmityl-CoA; Phosphate; Pyrophosphate; Water

## Steps
1. NADH + Dihydroxyacetone phosphate + Hydrogen Ion => NAD + Glycerol 3-phosphate; catalysed by Glycerol-3-phosphate dehydrogenase [NAD(+)], cytoplasmic (Gpd1l)
2. Palmityl-CoA + Glycerol 3-phosphate => Coenzyme A + LPA(16:0/0:0); catalysed by Glycerol-3-phosphate acyltransferase 2, mitochondrial (Gpat2)
3. Oleoyl-CoA + LPA(16:0/0:0) => Coenzyme A + PA(16:0/18:1(9Z)); catalysed by 1-acylglycerol-3-phosphate O-acyltransferase 1
4. Transport: PA(16:0/18:1(9Z)) [Mitochondrial Outer Membrane] => PA(16:0/18:1(9Z)) [Mitochondrial Inner Membrane]
5. PA(16:0/18:1(9Z)) + Cytidine triphosphate => CDP-DG(16:0/18:1(9Z)) + Pyrophosphate; catalysed by Phosphatidate cytidylyltransferase (Cds2); EC 2.7.7.41
6. CDP-DG(16:0/18:1(9Z)) + Glycerol 3-phosphate => Cytidine monophosphate + PGP(16:0/18:1(9Z)); catalysed by CDP-diacylglycerol--glycerol-3-phosphate 3-phosphatidyltransferase (Pgs1); EC 2.7.8.5
7. Water + PGP(16:0/18:1(9Z)) => PG(16:0/18:1(9Z)) + Phosphate; catalysed by Phosphatidylglycerophosphatase and protein-tyrosine phosphatase 1 (Ptpmt1)
8. CDP-DG(20:4(5Z,8Z,11Z,14Z)/18:1(11Z)) + PG(16:0/18:1(9Z)) => Cytidine monophosphate + CL(16:0/18:1(9Z)/20:4(5Z,8Z,11Z,14Z)/18:1(11Z)); catalysed by Cardiolipin synthase (CMP-forming) (Crls1)

## Linked pathways
Glycolysis via Dihydroxyacetone phosphate